One subsystem of AGORA2 Enterococcus faecalis ATCC 27275, a genome-scale metabolic model of Enterococcus faecalis ATCC 27275, version 2.01: 13 reactions and 25 genes.

1. 6-phospho-beta-galactosidase, EC 3.2.1.85
   H2O + Lactose 6-phosphate <=> 6-Phospho-D-galactose + D-glucose  (cytosol)

2. 6-phospho-beta-galactosidase, EC 3.2.1.85
   H2O + Lactose 6-phosphate <=> 6-Phospho-D-galactose + beta D-glucose  (cytosol)
   Genes: WP_010785348.1 or UO9_RS05735

3. galactose-6-phosphate isomerase, EC 5.3.1.26
   6-Phospho-D-galactose <=> D-Tagatose 6-phosphate  (cytosol)
   Genes: UO9_RS05705 or UO9_RS05710

4. 3-Ketolactose galactohydrolase
   3-Ketolactose + H2O <=> 3-Keto-beta-D-galactose + beta D-glucose  (cytosol)
   Genes: WP_002371930.1 or WP_002391238.1 or UO9_RS12075

5. 2-dehydro-3-deoxy-6-phosphogalactonate aldolase, EC 4.1.2.21
   2-Dehydro-3-deoxy-D-galactonate 6-phosphate <=> Glyceraldehyde 3-phosphate + Pyruvate  (cytosol)
   Genes: UO9_RS17830 or WP_002354733.1

6. Tagatose-bisphosphate aldolase, EC 4.1.2.40
   D-Tagatose 1,6-biphosphate <=> Dihydroxyacetone phosphate + Glyceraldehyde 3-phosphate  (cytosol)
   Genes: UO9_RS05720 or UO9_RS12085 or UO9_RS06685

7. galactonate dehydratase, EC 4.2.1.6
   D-Galactonate => 2-Dehydro-3-deoxy-D-galactonate + H2O  (cytosol)
   Genes: WP_002331205.1 or WP_002331205.1

8. b-galactosidase, EC 3.2.1.23
   H2O + Lactose => D-Galactose + D-glucose  (cytosol)
   Genes: (WP_002371930.1 or WP_002391238.1 or UO9_RS12075) or (UO9_RS12075 or WP_002371930.1 or WP_002391238.1)

9. Galactokinase, EC 2.7.1.6
   ATP + D-Galactose => ADP + D-galactopyranose 1-phosphate + H+  (cytosol)
   Genes: WP_002386588.1 or UO9_RS08575

10. Galactose-1-Phosphate Uridylyltransferase, EC 2.7.7.10, 2.7.7.64
   D-galactopyranose 1-phosphate + H+ + UTP <=> Diphosphate + UDP-D-galactose(2-)  (cytosol)
   Genes: WP_025186864.1 or WP_002391591.1 or UO9_RS15645 or UO9_RS08585

11. UDPglucose 4-Epimerase, EC 5.1.3.2
   UDPglucose <=> UDP-D-galactose(2-)  (cytosol)
   Genes: UO9_RS13270 or UO9_RS06415 or UO9_RS15650 or UO9_RS08580

12. UDPglucose-Hexose-1-Phosphate Uridylyltransferase, EC 2.7.7.12
   D-galactopyranose 1-phosphate + UDPglucose <=> D-Glucose 1-phosphate + UDP-D-galactose(2-)  (cytosol)

13. UTP-Glucose-1-Phosphate Uridylyltransferase, EC 2.7.7.9
   D-Glucose 1-phosphate + H+ + UTP <=> Diphosphate + UDPglucose  (cytosol)
   Genes: UO9_RS11800 or WP_002360159.1

Genes: WP_010785348.1, UO9_RS05735, UO9_RS17830, WP_002354733.1, UO9_RS05705, UO9_RS05710, WP_002331205.1, WP_002386588.1, UO9_RS08575, WP_025186864.1, WP_002391591.1, UO9_RS15645, UO9_RS08585, UO9_RS11800, WP_002360159.1, WP_002371930.1, WP_002391238.1, UO9_RS12075, UO9_RS05720, UO9_RS12085, UO9_RS06685, UO9_RS13270, UO9_RS06415, UO9_RS15650, UO9_RS08580

Subsystem: Galactose metabolism